A KEGG organism pathway
Organism: Streptococcus pyogenes STAB901 (serotype M44) (Prokaryotes > Bacteria > Bacilli > Streptococcus)
Derived from the reference map by orthology, which does not show that the pathway is active here.

Reactions
1-Acyl-sn-glycerol 3-phosphate => Phosphatidate. Phosphatidate + CoA <=> 1-Acyl-sn-glycerol 3-phosphate + Acyl-CoA (R02241, EC 2.3.1.51). Catalysed by 1-acyl-sn-glycerol-3-phosphate acyltransferase: STAB901_06015.
Acyl phosphate + sn-Glycerol 3-phosphate => 1-Acyl-sn-glycerol 3-phosphate. Acyl phosphate + sn-Glycerol 3-phosphate <=> 1-Acyl-sn-glycerol 3-phosphate + Orthophosphate (R12241, EC 2.3.1.275). Catalysed by acyl phosphate:glycerol-3-phosphate acyltransferase: STAB901_03815.
1,2-Diacyl-sn-glycerol => Phosphatidate. ATP + 1,2-Diacyl-sn-glycerol <=> ADP + Phosphatidate (R02240, EC 2.7.1.107). Catalysed by diacylglycerol kinase (ATP): STAB901_03145.
Diglucosyldiacylglycerol => Glycerophosphoglycoglycerolipid. Phosphatidylglycerol + Diglucosyldiacylglycerol <=> 1,2-Diacyl-sn-glycerol + Glycerophosphoglycoglycerolipid (R05081, EC 2.7.8.20). Catalysed by lipoteichoic acid synthase: STAB901_03380.
alpha-Kojibiosyldiacylglycerol => Glycerophosphoglycoglycerolipid. Phosphatidylglycerol + alpha-Kojibiosyldiacylglycerol <=> 1,2-Diacyl-sn-glycerol + Glycerophosphoglycoglycerolipid (R10849, EC 2.7.8.20). Catalysed by lipoteichoic acid synthase: STAB901_03380.
Glycerol <=> Glycerone. Glycerol + NAD+ <=> Glycerone + NADH + H+ (R01034, EC 1.1.1.6). Catalysed by glycerol dehydrogenase: gldA (STAB901_08480).
D-Glycerate => 2-Phospho-D-glycerate. D-Glycerate + ATP <=> 2-Phospho-D-glycerate + ADP (R08572, EC 2.7.1.165). Catalysed by glycerate 2-kinase: STAB901_07885.
Acyl-[acyl-carrier protein] => Acyl phosphate. Acyl-[acyl-carrier protein] + Orthophosphate <=> Acyl phosphate + Acyl-carrier protein (R12240, EC 2.3.1.274). Catalysed by phosphate acyltransferase: STAB901_00260.

Name of this pathway: Glycerolipid metabolism - Streptococcus pyogenes STAB901 (serotype M44)
KEGG pathway spyo00561
Class: Metabolism > Lipid metabolism
